One subsystem of Model Exported from COBRA Toolbox (emilpaulitz/PCM), a genome-scale metabolic model of an organism or community that the file does not name: 4 reactions and 2 genes.

1. (S)-malate:NAD+ oxidoreductase, EC 1.1.1.37
   Malate + Nicotinamide adenine dinucleotide + 0.00206286 prot_G00778 => Nicotinamide adenine dinucleotide - reduced + Oxaloacetate + H+, proton  (chloroplast)
   Genes: ATBur_0_3G43060

2. (S)-malate:NAD+ oxidoreductase (reversible), EC 1.1.1.37
   Nicotinamide adenine dinucleotide - reduced + Oxaloacetate + H+, proton + 0.0021426 prot_G00778 => Malate + Nicotinamide adenine dinucleotide  (chloroplast)
   Genes: ATBur_0_3G43060

3. (S)-malate:NADP+ oxidoreductase, EC 1.1.1.82
   Nicotinamide adenine dinucleotide phosphate + Malate + 0.00737153 prot_G01450 => Nicotinamide adenine dinucleotide phosphate - reduced + Oxaloacetate + H+, proton  (chloroplast)
   Genes: ATBur_0_5G57080

4. (S)-malate:NADP+ oxidoreductase (reversible), EC 1.1.1.82
   Nicotinamide adenine dinucleotide phosphate - reduced + Oxaloacetate + H+, proton + 0.00737153 prot_G01450 => Nicotinamide adenine dinucleotide phosphate + Malate  (chloroplast)
   Genes: ATBur_0_5G57080

Subsystem: MetaCyc:malate-oxaloacetate shuttle II